Nitrogen metabolism in an organism or community that the file does not name
Subsystem of SRR9220303.asm1 (Gibbons-Lab/2021_microbiome_course_data), a genome-scale metabolic model of an organism or community that the file does not name. It holds 6 reactions and 3 genes.
The model file names no subsystems; reactions are grouped by the subsystem or pathway that their identifiers have in BiGG, VMH, KEGG or MetaCyc, so a group may be only a fragment of its pathway.

reaction | equation | compartment | EC | gene rule | PMID
ALLTN: Allantoinase | Allantoin + H2O => Allantoate + H+ | cytosol | 3.5.2.5 | - | -
H2CO3D: Carboxylic acid dissociation | CO2 + H2O <=> Carbonic acid | cytosol | - | k141_70_12 | -
NTRIR3pp: Nitrite Reductase (Ubiquinole-8, periplasm) | 2 H+ [periplasm] + Nitrite [periplasm] + 3 Ubiquinol-8 [cytosol] => 2 H2O [periplasm] + Ammonium [periplasm] + 3 Ubiquinone-8 [cytosol] | several | - | - | -
UGLYCH: Ureidoglycolate hydrolase | H2O + 2 H+ + (-)-Ureidoglycolate => CO2 + Glyoxylate + 2 Ammonium | cytosol | 3.5.1.116, 3.5.3.19 | - | -
GDH1: Glutamate dehydrogenase (NAD) | L-Glutamate + H2O + Nicotinamide adenine dinucleotide <=> 2-Oxoglutarate + 2 H+ + Nicotinamide adenine dinucleotide - reduced + Ammonia | cytosol | 1.4.1.2, 1.4.1.3, 1.4.1.4 | k141_64_4 | -
GLMS_syn: L-glutamate ferredoxin oxidoreductase | 2-Oxoglutarate + 2 Reduced ferredoxin + L-Glutamine + 2 H+ => 2 Oxidized ferredoxin + 2 L-Glutamate | cytosol | 1.4.7.1 | k141_72_22 | -